157688.7 (emmamglass/ProbioticsAndWomensHealth), a genome-scale metabolic model of Leptotrichia hofstadii: subsystems with one or two reactions
The model file names no subsystems; reactions are grouped by the subsystem or pathway that their identifiers have in BiGG, VMH, KEGG or MetaCyc, so a group may be only a fragment of its pathway.
The model names genes by KEGG entries, such as lhf:JCM16775_0836. These are probably homologs, not this organism's own genes.

pyruvate fermentation to acetate and lactate I
1. Pyruvate Dehydrogenase, EC 1.2.1.-, 1.2.1.M10, 1.2.4.1
   NAD + CoA + Pyruvate <=> NADH + CO2 + Acetyl-CoA  (cytosol)
   Genes: lhf:JCM16775_0836 or lhf:JCM16775_0838 or lhf:JCM16775_0837 or lhf:JCM16775_0839

Chlorocyclohexane and chlorobenzene degradation
1. Chloroacetic acid halidohydrolase, EC 3.8.1.2, 3.8.1.3
   Chloroacetic acid + H2O <=> Cl- + Glycolate + H+  (cytosol)
   Genes: lhf:JCM16775_1862

glycerol degradation V
1. Phosphoenolpyruvate:glycerone phosphotransferase, EC 2.7.1.121
   Phosphoenolpyruvate + Glycerone => Glycerone-phosphate + Pyruvate  (cytosol)
   Genes: amd:AMED_7746 or cai:Caci_1098 or lhf:JCM16775_1472

Lipoic acid metabolism
1. ATP:lipoate adenylyltransferase, EC 2.7.7.63
   (R)-Lipoic acid + ATP => PPi + Lipoyl-AMP  (cytosol)
   Genes: lhf:JCM16775_0840
2. rxn07585, EC 2.7.7.63
   Lipoyl-AMP + Apoprotein <=> Protein N6-(lipoyl)lysine + AMP + 2 H+  (cytosol)
   Genes: lhf:JCM16775_0840

Taurine and hypotaurine metabolism
1. Acetyl-Coa:Phosphate Acetyltransferase, EC 2.3.1.8
   Phosphate + Acetyl-CoA <=> Acetylphosphate + CoA  (cytosol)
   Genes: lhf:JCM16775_2443 or lhf:JCM16775_0237 or rtg:NCTC13098_06494
2. Acetate Kinase (Ec:2.7.2.1), EC 2.7.2.15
   ATP + Acetate <=> ADP + Acetylphosphate  (cytosol)
   Genes: lhf:JCM16775_0238

trehalose degradation I (low osmolarity)
1. R06113, EC 3.2.1.122, 3.2.1.93
   H2O + Trehalose 6-phosphate <=> beta-D-Glucose + beta-D-Glucose 6-phosphate  (cytosol)
   Genes: lhf:JCM16775_1650 or lhf:JCM16775_1130

Carbon fixation pathways in prokaryotes
1. Nadh-Dependent Fumarate Reductase, EC 1.3.1.6
   Succinate + NAD <=> NADH + H+ + Fumarate  (cytosol)
   Genes: hya:HY04AAS1_0565
2. Propanoyl-Coa:Nadp+ 2-Oxidoreductase, Nucleus, EC 1.3.1.-, 1.3.1.84
   NADP + Propionyl-CoA <=> NADPH + H+ + Acrylyl-CoA  (cytosol)
   Genes: ccx:COCOR_03605

Limonene and pinene degradation
1. 4-isopropenyl-7-methyloxepan-2-one lactonohydrolase, EC 3.1.1.83
   (4S,7R)-4-Isopropenyl-7-methyl-2-oxo-oxepanone + H2O => (3S)-6-Hydroxy-3-isopropenyl-heptanoate + H+  (cytosol)
   Genes: lmoi:VV02_08280 or lmoi:VV02_16325 or lhf:JCM16775_2162

Caprolactam degradation
1. epsilon-Caprolactone lactonohydrolase, EC 3.1.1.-, 3.1.1.17
   2-Oxepanone + H2O => 6-Hydroxyhexanoate + H+  (cytosol)
   Genes: lmoi:VV02_08280 or lmoi:VV02_16325 or lhf:JCM16775_2162

superpathway of seleno-compound metabolism
1. O3-Acetyl-L-serine acetate-lyase (adding hydrogen sulfide), EC 2.5.1.47
   O-Acetyl-L-serine + Selenide <=> Selenocysteine + Acetate  (cytosol)
   Genes: pfla:Pflav_073950 or lhf:JCM16775_0056

beta-Alanine metabolism
1. Propanoyl-Coa:(Acceptor) 2,3-Oxidoreductase, EC 1.3.99.3
   Acrylyl-CoA + FADH2 => FAD + Propionyl-CoA  (cytosol)
   Genes: shg:Sph21_0824

Ascorbate and aldarate metabolism
1. rxn07486, EC 2.7.1.69
   L-Ascorbate + Protein N-pros-phosphohistidine <=> L-Ascorbate 6-phosphate + Protein histidine  (cytosol)
   Genes: lhf:JCM16775_0135 or and:GRQ40_09200 or lba:Lebu_1004 or lhf:JCM16775_0137 or lhf:JCM16775_1724 or lhf:JCM16775_0136 or lhf:JCM16775_1726
2. L-ascorbate 6-phosphate lactonase, EC 3.1.1.-
   L-Ascorbate 6-phosphate + H2O <=> 3-keto-L-gulonate-6-phosphate  (cytosol)
   Genes: lhf:JCM16775_0134

Phenylpropanoid biosynthesis
1. S-Adenosyl-L-Methionine:Caffeoyl-Coa 3-O-Methyltransferase, EC 2.1.1.104
   5-Hydroxyferuloyl-CoA + S-Adenosyl-L-methionine <=> Sinapoyl-CoA + S-Adenosyl-homocysteine + H+  (cytosol)
   Genes: fnu:FN0314
2. Beta-D-Glucosyl-2-Coumarinate Glucohydrolase, EC 3.2.1.21
   beta-D-Glucosyl-2-coumarinate + H2O <=> 2-Coumarinate + beta-D-Glucose  (cytosol)
   Genes: salh:HMF8227_00894

Lysine degradation
1. Crotonyl-Coa Reductase (Nad+), EC 1.3.1.44, 1.3.8.1
   NAD + Butyryl-CoA <=> NADH + H+ + Crotonyl-CoA  (cytosol)
   Genes: lhf:JCM16775_1698

molybdenum cofactor biosynthesis
1. Adenylyl-Molybdopterin:Molybdate Molybdate Transferase (Amp-Forming), EC 2.10.1.1
   Molybdate + 5'-O-{[({[(5aR,8R,9aR)-2-amino-4-oxo-6-sulfanyl-7-sulfido-3,5,5a,8,9a,10-hexahydro-4H-pyrano[3,2-g]pteridin-8-yl]methoxy}phosphinato)oxy]phosphinato}adenosine + H+ <=> Mo-molybdopterin + H2O + AMP  (cytosol)
   Genes: aai:AARI_04680 or iva:Isova_2221

Butirosin and neomycin biosynthesis
1. FMNH2:NAD+ oxidoreductase, EC 1.5.1.-, 1.5.1.29, 1.5.1.39
   FMNH2 + NAD <=> NADH + FMN + H+  (cytosol)
   Genes: lhf:JCM16775_0682
2. FMN reductase, EC 1.5.1.-, 1.5.1.29, 1.5.1.38
   NADPH + FMN + H+ <=> NADP + FMNH2  (cytosol)
   Genes: lhf:JCM16775_0682

Biosynthesis of unsaturated fatty acids
1. rxn07573, EC 1.1.1.-
   3-Oxostearoyl-CoA + NADPH + H+ <=> 3-Hydroxystearoyl-CoA + NADP  (cytosol)
   Genes: lhf:JCM16775_0446 or lhf:JCM16775_0859

D-Alanine metabolism
1. ALAR, EC 5.1.1.1
   L-Alanine <=> D-Alanine  (cytosol)
   Genes: lhf:JCM16775_0854 or lhf:JCM16775_2098
2. ALAALAr, EC 6.3.2.4
   ATP + 2 D-Alanine => ADP + Phosphate + H+ + Ala-Ala  (cytosol)
   Genes: lhf:JCM16775_0824

Biosynthesis of type II polyketide products
1. R09354
   Plicamycin => 4'-keto-mithramycin + 2 H+  (cytosol)
   Genes: ag:CAK50787

Kdo transfer to lipid IVA III (Chlamydia)
1. Cmp-3-Deoxy-D-Manno-Oct-2-Ulosonate:(Kdo)2-Lipid Iva 3-Deoxy-D-Manno-Oct-2-Ulosonate Transferase [(2->8) Glycosidic Bond-Forming], EC 2.4.99.14
   CMP-KDO + kdo2-lipid iva <=> Kdo3-lipid IVA + CMP + H+  (cytosol)
   Genes: hhl:Halha_2401 or fil:BN1229_v1_0159 or lsz:JCM16776_0666 or hor:Hore_18890

Biosynthesis of ansamycins
1. 1-deoxy-1-imino-D-erythrose 4-phosphate synthase, EC 2.2.1.1
   Aminofructose 6-phosphate + ribose-5-phosphate <=> Iminoerythrose 4-phosphate + Sedoheptulose7-phosphate  (cytosol)
   Genes: lhf:JCM16775_0142 or lhf:JCM16775_1728 or lhf:JCM16775_2132 or lhf:JCM16775_2133 or lhf:JCM16775_1727

Carbon fixation in photosynthetic organisms
1. Transketolase, Putative, EC 2.2.1.1
   D-fructose-6-phosphate + Glyceraldehyde3-phosphate <=> D-Xylulose5-phosphate + D-Erythrose4-phosphate  (cytosol)
   Genes: lhf:JCM16775_0142 or lhf:JCM16775_1728 or lhf:JCM16775_2132 or lhf:JCM16775_2133 or lhf:JCM16775_1727
2. Sedoheptulose 1,7-Bisphosphate D-Glyceraldehyde-3-Phosphate-Lyase, EC 4.1.2.-, 4.1.2.13
   Glycerone-phosphate + D-Erythrose4-phosphate <=> Sedoheptulose 1,7-bisphosphate  (cytosol)
   Genes: lhf:JCM16775_2255 or lhf:JCM16775_0801

Styrene degradation
1. Acrylamidase, EC 3.5.1.4
   Acrylamide + H2O => Acrylate + NH3  (cytosol)
   Genes: lagg:B0E33_10030 or vei:Veis_0353

Glycosphingolipid biosynthesis - ganglio series
1. N-Acetyl-D-galactosaminyl-(N-acetylneuraminyl)-D-galactosyl-D- glucosylceramide N-acetylhexosaminohydrolase, EC 3.2.1.52
   GM2 + H2O <=> N-Acetyl-beta-D-galactosamine + GM3  (cytosol)
   Genes: erm:EYR00_13265

Chloroalkane and chloroalkene degradation
1. cis-3-Chloro-2-propene-1-ol:NAD+ oxidoreductase, EC 1.1.1.1
   cis-3-Chloro-2-propene-1-ol + NAD <=> cis-3-Chloroallyl aldehyde + NADH + H+  (cytosol)
   Genes: lhf:JCM16775_2076 or lli:uc509_1501 or lhf:JCM16775_1962

Naphthalene degradation
1. Alcohol:Nad+ Oxidoreductase, EC 1.1.1.1
   (2-Naphthyl)methanol + NAD <=> 2-Naphthaldehyde + NADH + H+  (cytosol)
   Genes: lhf:JCM16775_2076 or lli:uc509_1501 or lhf:JCM16775_1962
2. 1-Hydroxymethylnaphthalene:Nad+ Oxidoreductase, EC 1.1.1.1
   1-Naphthalenemethanol + NAD <=> 1-Naphthaldehyde + NADH + H+  (cytosol)
   Genes: lhf:JCM16775_2076 or lli:uc509_1501 or lhf:JCM16775_1962

Tyrosine metabolism
1. 3,4-Dihydroxyphenylglycolaldehyde Reductase, EC 1.1.1.1
   3,4-Dihydroxymandelaldehyde + NADH + H+ <=> 3,4-Dihydroxyphenylethyleneglycol + NAD  (cytosol)
   Genes: lhf:JCM16775_2076 or lli:uc509_1501 or lhf:JCM16775_1962

Cyanoamino acid metabolism
1. (R)-Prunasin beta-D-glucohydrolase, EC 3.2.1.118
   H2O + (R)-Prunasin <=> Mandelonitrile + ALPHA-D-GLUCOSE  (cytosol)
   Genes: salh:HMF8227_00894
2. amygdalin beta-glucosidase, EC 3.2.1.117
   (R)-Prunasin + ALPHA-D-GLUCOSE <=> (R)-Amygdalin + H2O  (cytosol)
   Genes: salh:HMF8227_00894

Biosynthesis of siderophore group nonribosomal peptides
1. Isochorismate Pyruvate-Lyase (Salicylate-Forming), EC 4.2.99.21
   Isochorismate => SALC + Pyruvate  (cytosol)
   Genes: amr:AM1_2333

Inositol phosphate metabolism
1. scyllo-inositol:NADP+ oxidoreductase, EC 1.1.1.-, 1.1.1.371
   scyllo-Inositol + NADP <=> 2-Inosose + NADPH + H+  (cytosol)
   Genes: dfe:Dfer_4956 or lhf:JCM16775_1714

superpathway of (Kdo)2-lipid A biosynthesis
1. D-Arabinose-5-Phosphate Aldose-Ketose-Isomerase, EC 5.3.1.13
   D-Ribulose5-phosphate <=> D-Arabinose5-phosphate  (cytosol)
   Genes: lhf:JCM16775_1070

Synthesis and degradation of ketone bodies
1. Hydroxymethylglutaryl Coa Synthase, Mitochondrial, EC 2.3.3.10, 4.1.3.5
   Acetoacetyl-CoA + H2O + Acetyl-CoA => CoA + H+ + HMG-CoA  (cytosol)
   Genes: lhf:JCM16775_1450

Benzoate degradation
1. 4-Carboxymuconolactone carboxy-lyase, EC 4.1.1.44
   4-Carboxymuconolactone + H+ => 3-oxoadipate-enol-lactone + CO2  (cytosol)
   Genes: frt:F7308_0288 or fad:CDH04_06500

mannosylfructose biosynthesis
1. GDP-mannose: D-fructose-6-phosphate 2-alpha-D-mannosyltransferase, EC 2.4.1.246
   GDP-mannose + 6-O-phosphonato-beta-D-fructofuranose <=> Mannosylfructose 6-phosphate + GDP  (cytosol)
   Genes: agc:BSY240_1856

Sphingolipid metabolism
1. Sulfatide sulfohydrolase, EC 3.1.6.1, 3.1.6.8
   Sulfatide + H2O <=> Cerebroside + Sulfate + H+  (cytosol)
   Genes: vir:X953_15095

Steroid hormone biosynthesis
1. Estrone 3-sulfate sulfohydrolase, EC 3.1.6.1, 3.1.6.2
   Estrone 3-sulfate + H2O => Estrone + Sulfate + H+  (cytosol)
   Genes: vir:X953_15095

Aminoacyl-tRNA biosynthesis
1. Glu-Trna(Gln):L-Glutamine Amido-Ligase(Adp-Forming), EC 6.3.5.7
   Glu-tRNA(Gln) + H2O + ATP + L-Glutamine <=> Gln-tRNA(Gln) + ADP + Phosphate + L-Glutamate + H+  (cytosol)
   Genes: lhf:JCM16775_2273 or lhf:JCM16775_2270 or lhf:JCM16775_2275
2. Asp-tRNA(Asn):L-glutamine amido-ligase (ADP-forming), EC 6.3.5.6
   Asn-tRNA(Asn) + ADP + Phosphate + L-Glutamate + 2 H+ <=> Asp-tRNA(Asn) + H2O + ATP + L-Glutamine  (cytosol)
   Genes: lhf:JCM16775_2273 or lhf:JCM16775_2270 or lhf:JCM16775_2275

Retinol metabolism
1. Retinol Dehydrogenase, EC 1.1.1.1, 1.1.1.105
   Retinol + NAD <=> Retinal + NADH + H+  (cytosol)
   Genes: lli:uc509_1501 or lhf:JCM16775_1962

Phosphonate and phosphinate metabolism
1. acetyl-CoA:demethylphosphinothricin N-acetyltransferase, EC 2.3.1.-, 2.3.1.183
   Demethylphosphinothricin + Acetyl-CoA <=> N-Adpt + CoA + H+  (cytosol)
   Genes: strc:AA958_19955

superpathway of cytosolic glycolysis (plants), pyruvate dehydrogenase and TCA cycle
1. 2-Oxoglutarate dehydrogenase complex, EC 1.2.1.M9, 1.2.4.2, 1.8.1.4
   NAD + CoA + 2-Oxoglutarate <=> NADH + CO2 + Succinyl-CoA  (cytosol)
   Genes: lhf:JCM16775_0839

L-methionine biosynthesis IV (archaea)
1. rxn41427_c, EC 2.8.1.m
   2 Reduced-ferredoxins + 3 H+ + H2S + L-Aspartate4-semialdehyde <=> 2 Oxidized-ferredoxins + H2O + Homocysteine  (cytosol)

pyoverdine I biosynthesis
1. rxn42091_c
   L-2,4-Diaminobutyrate + 2 N5-formyl-N5-hydroxy-L-ornithine + 11 ATP + L-Glutamate + L-Lysine + L-Arginine + 2 L-Serine + L-Tyrosine + 2 L-Threonine <=> ferribactin + H2O + 11 PPi + 11 AMP + 22 H+  (cytosol)
2. RXN-11126
   2 N5-formyl-N5-hydroxy-L-ornithine + L-Glutamate + L-Lysine + L-Arginine + 2 L-Serine + L-Tyrosine + 2 L-Threonine + L-2,4-Diaminobutyrate <=> ferribactin + 12 H2O  (cytosol)

capsaicin biosynthesis
1. rxn41088_c
   Isobutyryl-CoA + 9 NADPH + 8 H+ + 2 Malonyl-acyl-carrierprotein- <=> (E)-8-methyl-6-nonenoate + 5 H2O + 9 NADP + CoA + 2 ACP  (cytosol)
2. RXN-8926
   3 H2O + H+ + Isobutyryl-CoA + 2 Malonyl-acyl-carrierprotein- <=> 4 O2 + CoA + 2 ACP + (E)-8-methyl-6-nonenoate  (cytosol)

assimilatory sulfate reduction II
1. SULFITE-REDUCTASE-FERREDOXIN-RXN, EC 1.8.7.1
   3 H2O + H2S + 6 Oxidized-ferredoxins <=> 6 H+ + Sulfite + 6 Reduced-ferredoxins  (cytosol)

L-lysine biosynthesis I
1. L-Aspartate-4-Semialdehyde Hydro-Lyase (Adding Pyruvate And Cyclizing), EC 4.2.1.52
   Pyruvate + L-Aspartate4-semialdehyde => Dihydrodipicolinate + 2 H2O + H+  (cytosol)

L-proline biosynthesis II (from arginine)
1. L-Citrulline N5-carbamoyldihydrolase, EC 3.5.1.20
   H2O + 2 H+ + Citrulline <=> CO2 + NH3 + Ornithine  (cytosol)

iron reduction and absorption
1. RXN-9458.ce
   2 Fe2+ [extracellular] <=> 2 Fe2+ [cytosol]

hydrogen production I
1. bifurcating [FeFe] hydrogenase, EC 1.12.1.4
   2 H2 + NAD + 2 Oxidized-ferredoxins <=> NADH + 3 H+ + 2 Reduced-ferredoxins  (cytosol)

nitrogen fixation II (flavodoxin)
1. Reduced Flavodoxin:Dinitrogen Oxidoreductase (Atp-Hydrolysing), EC 1.19.6.1
   N2 + H2O + ATP + 7 H+ + 6 Reduced-flavodoxins <=> ADP + Phosphate + 2 NH3 + 6 Oxidized-flavodoxins  (cytosol)

nitrite-dependent anaerobic methane oxidation
1. R09996
   2 NO <=> O2 + N2  (cytosol)